# Cardiolipin Biosynthesis CL(12:0/13:0/14:0/i-17:0) (SMP0189504)

Organism: Homo sapiens
Category: Metabolite Pathway / Metabolic

## Reactions among these elements
1. Dihydroxyacetone phosphate + NADH => Glycerol 3-phosphate + NAD; enzyme: Glycerol-3-phosphate dehydrogenase [NAD(+)], cytoplasmic (GPD1)
2. Lauroyl-CoA + Glycerol 3-phosphate => Coenzyme A + LysoPA(12:0/0:0); enzyme: Glycerol-3-phosphate acyltransferase (GPAM), glycerol-3-phosphate acyltransferase

## Proteins
Glycerol-3-phosphate dehydrogenase [NAD(+)], cytoplasmic (GPD1, P21695); 1-Acyl-sn-glycerol-3-phosphate acyltransferase epsilon (AGPAT5, Q9NUQ2); Phosphatidate cytidylyltransferase 2 (CDS2, O95674); CDP-diacylglycerol--glycerol-3-phosphate 3-phosphatidyltransferase, mitochondrial (PGS1, Q32NB8); Phosphatidylglycerophosphatase and protein-tyrosine phosphatase 1 (PTPMT1, Q8WUK0); Cardiolipin synthase (CRLS1, Q9UJA2); Glycerol-3-phosphate acyltransferase

## Genes in the diagram
GPAM

## Metabolites
Coenzyme A; Cytidine monophosphate; Cytidine triphosphate; Dihydroxyacetone phosphate; Glycerol 3-phosphate; Hydrogen Ion; Lauroyl-CoA; LysoPA(12:0/0:0); NAD; NADH; PG(16:0/16:0); Phosphate; Pyrophosphate; Tridecanoyl-CoA; Water

## Description
Cardiolipin (CL) is an important component of the inner mitochondrial membrane where it constitutes about 20% of the total lipid composition. It is essential for the optimal function of numerous enzymes that are involved in mitochondrial energy metabolism (Wikipedia). Cardiolipin biosynthesis occurs mainly in the mitochondria, but there also exists an alternative synthesis route for CDP-diacylglycerol that takes place in the endoplasmic reticulum. This second route may supplement this pathway. All membrane-localized enzymes are coloured dark green in the image. First, dihydroxyacetone phosphate (or glycerone phosphate) from glycolysis is used by the cytosolic enzyme glycerol-3-phosphate dehydrogenase [NAD(+)] to synthesize sn-glycerol 3-phosphate. Second, the mitochondrial outer membrane enzyme glycerol-3-phosphate acyltransferase esterifies an acyl-group to the sn-1 position of sn-glycerol 3-phosphate to form 1-acyl-sn-glycerol 3-phosphate (lysophosphatidic acid or LPA). Third, the enzyme 1-acyl-sn-glycerol-3-phosphate acyltransferase converts LPA into phosphatidic acid (PA or 1,2-diacyl-sn-glycerol 3-phosphate) by esterifying an acyl-group to the sn-2 position of the glycerol backbone. PA is then transferred to the inner mitochondrial membrane to continue cardiolipin synthesis. Fourth, magnesium-dependent phosphatidate cytidylyltransferase catalyzes the conversion of PA into CDP-diacylglycerol. Fifth, CDP-diacylglycerol--glycerol-3-phosphate 3-phosphatidyltransferase synthesizes phosphatidylglycerophosphate (PGP). Sixth, phosphatidylglycerophosphatase and protein-tyrosine phosphatase dephosphorylates PGP to form phosphatidylglycerol (PG). Last, cardiolipin synthase catalyzes the synthesis of cardiolipin by transferring a phosphatidyl group from a second CDP-diacylglycerol to PG. It requires a divalent metal cation cofactor.

## References
PMID 16678169, PMID 21173190, PMID 22409430, PMID 18238778, PMID 16460752, PMID 24549054, PMID 7772607, PMID 14702039, PMID 17974005